A KEGG organism pathway
Organism: Thermococcus sibiricus (Prokaryotes > Archaea > Methanobacteriota > Thermococcus) (part 3 of 3)
Projected from a reference pathway through KEGG orthologs, so not all of it need apply to this organism.

Further reactions:
  Acetate <=> Acetyl-CoA. ATP + Acetate + CoA <=> ADP + Acetyl-CoA + Orthophosphate (R00229, EC 6.2.1.13). Catalysed by acetate---CoA ligase (ADP-forming) subunit alpha: TSIB_0147, TSIB_0207, TSIB_0529, TSIB_1965; acetate---CoA ligase (ADP-forming) subunit beta: TSIB_0206, TSIB_1099.
  alpha-D-Ribose 1,2-cyclic phosphate 5-phosphate <=> D-Ribose 1,5-bisphosphate. alpha-D-Ribose 1,2-cyclic phosphate 5-phosphate + H2O <=> D-Ribose 1,5-bisphosphate (R10205, EC 3.1.4.55). Catalysed by phosphoribosyl 1,2-cyclic phosphate phosphodiesterase: TSIB_1058.
  (S)-Lactate <=> Lactoyl-CoA. Lactoyl-CoA + Propanoate <=> (S)-Lactate + Propanoyl-CoA (R01449, EC 2.8.3.1). Catalysed by propionate CoA-transferase: TSIB_0955.
  Acetyl phosphate <=> Acetate. Acetyl phosphate + H2O <=> Acetate + Orthophosphate (R00317, EC 3.6.1.7). Catalysed by acylphosphatase: TSIB_1163.
  L-Cysteate <=> 3-Sulfopyruvate. L-Cysteate + 2-Oxoglutarate <=> 3-Sulfopyruvate + L-Glutamate (R02433, EC 2.6.1.1). Catalysed by aspartate aminotransferase: TSIB_1328.
  3-Sulfinylpyruvate <=> 3-Sulfino-L-alanine. 3-Sulfino-L-alanine + 2-Oxoglutarate <=> 3-Sulfinylpyruvate + L-Glutamate (R02619, EC 2.6.1.1). Catalysed by aspartate aminotransferase: TSIB_1328.
  Mercaptopyruvate <=> L-Cysteine. L-Cysteine + 2-Oxoglutarate <=> Mercaptopyruvate + Glutamate (R00896, EC 2.6.1.1). Catalysed by aspartate aminotransferase: TSIB_1328.
  Phosphoenolpyruvate <=> Pyruvate. Nucleoside triphosphate + Pyruvate <=> NDP + Phosphoenolpyruvate (R02320, EC 2.7.1.40). Catalysed by pyruvate kinase: TSIB_0471.
  Oxaloacetate <=> L-Aspartate. L-Aspartate + H2O + Oxygen <=> Oxaloacetate + Ammonia + Hydrogen peroxide (R00357, EC 1.4.3.16). Catalysed by L-aspartate oxidase: TSIB_0055.
  Oxaloacetate <=> Pyruvate. Oxaloacetate + 2 Sodium cation <=> Pyruvate + CO2 + 2 Sodium cation (R12212, EC 7.2.4.2). Catalysed by carboxybiotin decarboxylase: TSIB_1537.
  Glyoxylate <=> Glycolate. Glycolate + NAD+ <=> Glyoxylate + NADH + H+ (R00717, EC 1.1.1.26). Catalysed by glyoxylate reductase: TSIB_1016, TSIB_1280.
  D-Glutamate <=> D-Glutamine. D-Glutamine + H2O <=> D-Glutamate + Ammonia (R01579, EC 3.5.1.2). Catalysed by phosphoribosylformylglycinamidine synthase subunit PurQ / glutaminase: TSIB_0057.
  5'-Methylthioadenosine <=> 5'-S-Methyl-5'-thioinosine. 5'-Methylthioadenosine + H2O <=> 5'-S-Methyl-5'-thioinosine + Ammonia (R09660, EC 3.5.4.31). Catalysed by 5-methylthioadenosine/S-adenosylhomocysteine deaminase: TSIB_0992, TSIB_1980.
  Mandelonitrile <=> Prunasin. Prunasin + H2O <=> Mandelonitrile + D-Glucose (R02558, EC 3.2.1.21). Catalysed by beta-glucosidase: TSIB_0580.
  Prunasin <=> Amygdalin. Prunasin + D-Glucose <=> Amygdalin + H2O (R02985, EC 3.2.1.21). Catalysed by beta-glucosidase: TSIB_0580.
  Quercetin <=> Isoquercitrin. Isoquercitrin + H2O <=> Quercetin + beta-D-Glucose (R13065, EC 3.2.1.21). Catalysed by beta-glucosidase: TSIB_0580.
  D-Ribulose 5-phosphate <=> D-Ribitol 5-phosphate. D-Ribitol 5-phosphate + NADP+ <=> D-Ribulose 5-phosphate + NADPH + H+ (R01525, EC 1.1.1.405). Catalysed by ribitol-5-phosphate 2-dehydrogenase (NADP+) / D-ribitol-5-phosphate cytidylyltransferase: TSIB_2019.
  GDP <=> GTP. GTP + Pyruvate <=> GDP + Phosphoenolpyruvate (R00430, EC 2.7.1.40). Catalysed by pyruvate kinase: TSIB_0471.
  GTP <=> 3',5'-Cyclic GMP. GTP <=> 3',5'-Cyclic GMP + Diphosphate (R00434, EC 4.6.1.1). Catalysed by adenylate cyclase, class 2: TSIB_0508, TSIB_1506.
  Xanthosine 5'-phosphate <=> Xanthosine. Xanthosine 5'-phosphate + H2O <=> Xanthosine + Orthophosphate (R02719, EC 3.1.3.5). Catalysed by 5'/3'-nucleotidase: TSIB_1475.
  dGTP <=> dGMP. dGTP + H2O <=> dGMP + Diphosphate (R01855, EC 3.6.1.-). Catalysed by XTP/dITP diphosphohydrolase: TSIB_1859.
  Deoxyguanosine <=> dGMP. dGMP + H2O <=> Deoxyguanosine + Orthophosphate (R01968, EC 3.1.3.5). Catalysed by 5'/3'-nucleotidase: TSIB_1475.
  GTP <=> 7,8-Dihydroneopterin 2',3'-cyclic phosphate. GTP + H2O <=> 7,8-Dihydroneopterin 2',3'-cyclic phosphate + Formate + Diphosphate (R10348, EC 3.5.4.39). Catalysed by GTP cyclohydrolase IV: TSIB_1100.
  Dihydroneopterin phosphate <=> 6-(Hydroxymethyl)-7,8-dihydropterin. Dihydroneopterin phosphate <=> 6-(Hydroxymethyl)-7,8-dihydropterin + Glycolaldehyde phosphate (R11718, EC 4.1.2.59). Catalysed by dihydroneopterin phosphate aldolase: TSIB_0131.
  Adenylyl sulfate <=> P1,P4-Bis(5'-adenosyl)tetraphosphate. Adenylyl sulfate + ATP <=> Sulfate + P1,P4-Bis(5'-adenosyl)tetraphosphate (R01618, EC 2.7.7.53). Catalysed by ATP adenylyltransferase: TSIB_1582, TSIB_1781.
  P1,P4-Bis(5'-adenosyl)tetraphosphate <=> ADP. ADP + ATP <=> Orthophosphate + P1,P4-Bis(5'-adenosyl)tetraphosphate (R00126, EC 2.7.7.53). Catalysed by ATP adenylyltransferase: TSIB_1582, TSIB_1781.
  ATP <=> 3',5'-Cyclic AMP. ATP <=> 3',5'-Cyclic AMP + Diphosphate (R00089, EC 4.6.1.1). Catalysed by adenylate cyclase, class 2: TSIB_0508, TSIB_1506.
  dATP <=> dADP. dATP + Pyruvate <=> dADP + Phosphoenolpyruvate (R01138, EC 2.7.1.40). Catalysed by pyruvate kinase: TSIB_0471.
  dADP <=> dAMP. ATP + dAMP <=> ADP + dADP (R01547, EC 2.7.4.3). Catalysed by adenylate kinase: TSIB_0313, TSIB_0835, TSIB_1109; adenylate kinase: TSIB_0973.
  dAMP <=> Deoxyadenosine. dAMP + H2O <=> Deoxyadenosine + Orthophosphate (R02088, EC 3.1.3.5). Catalysed by 5'/3'-nucleotidase: TSIB_1475.
  Hydrogen sulfide <=> Sulfur. Hydrogen sulfide + NAD+ <=> Sulfur + NADH + H+ (R10419, EC 1.8.1.18). Catalysed by CoA-dependent NAD(P)H sulfur oxidoreductase: TSIB_0263.
  Hydrogen sulfide <=> Sulfur. Hydrogen sulfide + NADP+ <=> Sulfur + NADPH + H+ (R10438, EC 1.8.1.18). Catalysed by CoA-dependent NAD(P)H sulfur oxidoreductase: TSIB_0263.
  Cob(I)yrinate a,c diamide <=> Adenosyl cobyrinate a,c diamide. Cob(I)yrinate a,c diamide + ATP <=> Adenosyl cobyrinate a,c diamide + Triphosphate (R05220, EC 2.5.1.17). Catalysed by cob(I)alamin adenosyltransferase: TSIB_0541; cob(I)alamin adenosyltransferase: TSIB_0909.
  3-Methyl-2-oxobutanoic acid <=> L-Valine. L-Valine + Pyruvate <=> 3-Methyl-2-oxobutanoic acid + L-Alanine (R01215, EC 2.6.1.66). Catalysed by alanine-synthesizing transaminase: TSIB_1433.
  2-Oxobutanoate <=> Propanoyl-CoA. 2 Oxidized ferredoxin + 2-Oxobutanoate + CoA <=> 2 Reduced ferredoxin + Propanoyl-CoA + CO2 + 2 H+ (R01199, EC 1.2.7.1). Catalysed by pyruvate ferredoxin oxidoreductase alpha subunit: TSIB_1379; pyruvate ferredoxin oxidoreductase beta subunit: TSIB_1378; pyruvate ferredoxin oxidoreductase delta subunit: TSIB_1380; 2-oxoisovalerate/pyruvate ferredoxin oxidoreductase gamma subunit: TSIB_1384.
  (S)-3-Methyl-2-oxopentanoic acid <=> (S)-2-Methylbutanoyl-CoA. (S)-3-Methyl-2-oxopentanoic acid + CoA + 2 Oxidized ferredoxin <=> (S)-2-Methylbutanoyl-CoA + CO2 + 2 Reduced ferredoxin + H+ (R08567, EC 1.2.7.7). Catalysed by 2-oxoisovalerate ferredoxin oxidoreductase alpha subunit: TSIB_1382; 2-oxoisovalerate ferredoxin oxidoreductase beta subunit: TSIB_1381; 2-oxoisovalerate ferredoxin oxidoreductase delta subunit: TSIB_1383; 2-oxoisovalerate/pyruvate ferredoxin oxidoreductase gamma subunit: TSIB_1384.
  D-Fructose <=> D-Fructose 6-phosphate. ATP + D-Fructose <=> ADP + D-Fructose 6-phosphate (R00760, EC 2.7.1.4). Catalysed by fructokinase: TSIB_0357.
  D-Fructose 1-phosphate <=> Glycerone phosphate. D-Fructose 1-phosphate <=> Glycerone phosphate + D-Glyceraldehyde (R02568, EC 4.1.2.13). Catalysed by fructose 1,6-bisphosphate aldolase/phosphatase: TSIB_1687; fructose-bisphosphate aldolase, class I: TSIB_0230.
  beta-D-Glucose <=> beta-D-Glucose 6-phosphate. beta-D-Glucose + ADP <=> beta-D-Glucose 6-phosphate + AMP (R09086, EC 2.7.1.147). Catalysed by ADP-dependent phosphofructokinase/glucokinase: TSIB_0252, TSIB_1220.
  CTP <=> CMP. CTP + H2O <=> CMP + Diphosphate (R00515, EC 3.6.1.-). Catalysed by nucleoside triphosphate pyrophosphatase: TSIB_1404.
  CMP <=> Cytidine. CMP + H2O <=> Cytidine + Orthophosphate (R00511, EC 3.1.3.5). Catalysed by 5'/3'-nucleotidase: TSIB_1475.
  CMP <=> Cytidine. ATP + Cytidine <=> ADP + CMP (R00513, EC 2.7.1.213). Catalysed by cytidine kinase: TSIB_1949.
  CDP <=> CMP. ATP + CMP <=> ADP + CDP (R00512, EC 2.7.4.25). Catalysed by CMP/dCMP kinase: TSIB_0316.
  dCTP <=> dUTP. dCTP + H2O <=> dUTP + Ammonia (R02325, EC 3.5.4.13). Catalysed by dCTP deaminase: TSIB_0386.
  dUDP <=> dUMP. ATP + dUMP <=> ADP + dUDP (R02098, EC 2.7.4.9). Catalysed by dTMP kinase: TSIB_0148.
  dUMP <=> dCMP. dCMP + H2O <=> dUMP + Ammonia (R01663, EC 3.5.4.12). Catalysed by dCMP deaminase: TSIB_1276.
  Glutaconyl-1-CoA <=> Crotonoyl-CoA. Glutaconyl-1-CoA <=> Crotonoyl-CoA + CO2 (R03028, EC 1.3.8.6, 7.2.4.5). Catalysed by carboxybiotin decarboxylase: TSIB_1537.
  L-Serine <=> 5,10-Methylenetetrahydromethanopterin. L-Serine + 5,6,7,8-Tetrahydromethanopterin <=> 5,10-Methylenetetrahydromethanopterin + Glycine + H2O (R09099, EC 2.1.2.1). Catalysed by glycine hydroxymethyltransferase: TSIB_0622.
  Hydroxyproline <=> L-1-Pyrroline-3-hydroxy-5-carboxylate. Hydroxyproline + NAD+ <=> L-1-Pyrroline-3-hydroxy-5-carboxylate + NADH + H+ (R03291, EC 1.5.1.2). Catalysed by pyrroline-5-carboxylate reductase: TSIB_0621.
  Hydroxyproline <=> L-1-Pyrroline-3-hydroxy-5-carboxylate. Hydroxyproline + NADP+ <=> L-1-Pyrroline-3-hydroxy-5-carboxylate + NADPH + H+ (R03293, EC 1.5.1.2). Catalysed by pyrroline-5-carboxylate reductase: TSIB_0621.
  Hydroxyproline <=> (S)-1-Pyrroline-5-carboxylate. Hydroxyproline <=> (S)-1-Pyrroline-5-carboxylate + H2O (R11819, EC 4.2.1.172). Catalysed by trans-4-hydroxy-L-proline dehydratase: TSIB_0631.
  L-Proline <=> D-Proline (R01255, EC 5.1.1.4). Catalysed by proline racemase: TSIB_0630, TSIB_0633.
  alpha-D-Ribose 1-phosphate <=> D-Ribose 5-phosphate (R01057, EC 5.4.2.2, 5.4.2.7). Catalysed by phosphomannomutase / phosphoglucomutase: TSIB_0248; phosphopentomutase: TSIB_1776.
  UMP <=> UTP. UTP + H2O <=> UMP + Diphosphate (R00662, EC 3.6.1.-). Catalysed by nucleoside triphosphate pyrophosphatase: TSIB_1404.
  UMP <=> Uridine. UMP + H2O <=> Uridine + Orthophosphate (R00963, EC 3.1.3.5). Catalysed by 5'/3'-nucleotidase: TSIB_1475.
  UMP <=> Uracil. UMP + Diphosphate <=> Uracil + 5-Phospho-alpha-D-ribose 1-diphosphate (R00966, EC 2.4.2.9). Catalysed by uracil phosphoribosyltransferase: TSIB_1240.
  Riboflavin <=> FMN. CTP + Riboflavin <=> CDP + FMN (R08574, EC 2.7.1.161). Catalysed by riboflavin kinase, archaea type: TSIB_0978.
  Thiamin diphosphate <=> Thiamin monophosphate. Thiamin diphosphate + H2O <=> Thiamin monophosphate + Orthophosphate (R00615, EC 3.6.1.15). Catalysed by nucleoside-triphosphatase: TSIB_1458.
  Thiamin diphosphate <=> Thiamin triphosphate. Thiamin diphosphate + ADP <=> Thiamin triphosphate + AMP (R11319, EC 2.7.4.3). Catalysed by adenylate kinase: TSIB_0313, TSIB_0835, TSIB_1109.
  Inositol 1-phosphate <=> myo-Inositol. Inositol 1-phosphate + H2O <=> myo-Inositol + Orthophosphate (R01185, EC 3.1.3.25). Catalysed by myo-inositol-1(or 4)-monophosphatase: TSIB_0724.
  L-Aspartate 4-semialdehyde <=> L-Homocysteine. Hydrogen sulfide + L-Aspartate 4-semialdehyde + 2 Reduced ferredoxin + 2 H+ <=> L-Homocysteine + H2O + 2 Oxidized ferredoxin (R12505, EC 2.8.1.16). Catalysed by L-aspartate semialdehyde sulfurtransferase ferredoxin: TSIB_0989.
  D-Glucose + ADP-glucose <=> alpha,alpha-Trehalose. ADP-glucose + D-Glucose <=> alpha,alpha-Trehalose + ADP (R08946, EC 2.4.1.245). Catalysed by trehalose synthase: TSIB_0361.
  Cellobiose <=> D-Glucose. Cellobiose + H2O <=> 2 D-Glucose (R00306, EC 3.2.1.21). Catalysed by beta-glucosidase: TSIB_0580.
  Cellodextrin <=> Cellobiose. Cellodextrin + (n-2) H2O <=> (n-2) D-Glucose + Cellobiose (R02887, EC 3.2.1.21). Catalysed by beta-glucosidase: TSIB_0580.
  beta-D-Glucoside <=> D-Glucose. beta-D-Glucoside + H2O <=> D-Glucose + ROH (R03527, EC 3.2.1.21). Catalysed by beta-glucosidase: TSIB_0580.
  UDP-glucose <=> alpha,alpha-Trehalose. UDP-glucose + D-Glucose <=> alpha,alpha-Trehalose + UDP (R11306, EC 2.4.1.245). Catalysed by trehalose synthase: TSIB_0361.
  Nicotinate D-ribonucleotide <=> Nicotinate. Nicotinate D-ribonucleotide + Diphosphate + ADP + Orthophosphate <=> Nicotinate + 5-Phospho-alpha-D-ribose 1-diphosphate + ATP + H2O + H+ (R01724, EC 6.3.4.21). Catalysed by nicotinate phosphoribosyltransferase: TSIB_0130.
  Nicotinate <=> Nicotinamide. Nicotinamide + H2O <=> Nicotinate + Ammonia (R01268, EC 3.5.1.19). Catalysed by nicotinamidase/pyrazinamidase: TSIB_1670.
  Nicotinate D-ribonucleotide <=> Nicotinate D-ribonucleoside. Nicotinate D-ribonucleotide + H2O <=> Nicotinate D-ribonucleoside + Orthophosphate (R03346, EC 3.1.3.5). Catalysed by 5'/3'-nucleotidase: TSIB_1475.
  NAD+ <=> NADP+. ATP + NAD+ <=> ADP + NADP+ (R00104, EC 2.7.1.23). Catalysed by NAD+ kinase: TSIB_1840.
  NAD+ <=> Nicotinamide. NAD+ + Histone N6-acetyl-L-lysine + H2O <=> Nicotinamide + Histone-L-lysine + O-Acetyl-ADP-ribose + H+ (R10633, EC 2.3.1.286). Catalysed by NAD-dependent protein deacetylase/lipoamidase: TSIB_0623.
  NAD+ <=> Nicotinamide. NAD+ + Protein N6-acetyl-L-lysine + H2O <=> Nicotinamide + Protein lysine + O-Acetyl-ADP-ribose + H+ (R10634, EC 2.3.1.286). Catalysed by NAD-dependent protein deacetylase/lipoamidase: TSIB_0623.
  dGDP <=> dGTP. dGTP + Pyruvate <=> dGDP + Phosphoenolpyruvate (R01858, EC 2.7.1.40). Catalysed by pyruvate kinase: TSIB_0471.
  dCDP <=> dCMP. ATP + dCMP <=> ADP + dCDP (R01665, EC 2.7.4.25). Catalysed by CMP/dCMP kinase: TSIB_0316.
  4-Methyl-2-oxopentanoate <=> 3-Methylbutanoyl-CoA. 4-Methyl-2-oxopentanoate + CoA + 2 Oxidized ferredoxin <=> 3-Methylbutanoyl-CoA + CO2 + 2 Reduced ferredoxin + H+ (R08566, EC 1.2.7.7). Catalysed by 2-oxoisovalerate ferredoxin oxidoreductase alpha subunit: TSIB_1382; 2-oxoisovalerate ferredoxin oxidoreductase beta subunit: TSIB_1381; 2-oxoisovalerate ferredoxin oxidoreductase delta subunit: TSIB_1383; 2-oxoisovalerate/pyruvate ferredoxin oxidoreductase gamma subunit: TSIB_1384.
  GDP-mannose <=> 2-(alpha-D-Mannosyl)-3-phosphoglycerate. GDP-mannose + 3-Phospho-D-glycerate <=> GDP + 2-(alpha-D-Mannosyl)-3-phosphoglycerate (R05768, EC 2.4.1.217). Catalysed by mannosyl-3-phosphoglycerate synthase: TSIB_0251.
  2-(alpha-D-Mannosyl)-3-phosphoglycerate <=> 2-O-(alpha-D-Mannosyl)-D-glycerate. 2-(alpha-D-Mannosyl)-3-phosphoglycerate + H2O <=> 2-O-(alpha-D-Mannosyl)-D-glycerate + Orthophosphate (R05790, EC 3.1.3.70). Catalysed by mannosyl-3-phosphoglycerate phosphatase: TSIB_0250.
  L-Alanine <=> Pyruvate. L-Alanine + NAD+ + H2O <=> Pyruvate + Ammonia + NADH + H+ (R00396, EC 1.4.1.1). Catalysed by alanine dehydrogenase: TSIB_0634.
  Formate <=> CO2. Formate + Coenzyme F420 <=> CO2 + Reduced coenzyme F420 (R10797, EC 1.17.98.3). Catalysed by formate dehydrogenase (coenzyme F420) alpha subunit: TSIB_0067.
  O-Phospho-L-serine <=> L-Cysteine. O-Phospho-L-serine + Hydrogen sulfide <=> L-Cysteine + Orthophosphate (R07274, EC 2.5.1.47). Catalysed by cysteine synthase: TSIB_1361.
  O-Phospho-L-serine <=> L-Serine. ADP + L-Serine <=> AMP + O-Phospho-L-serine (R12342, EC 2.7.1.226). Catalysed by L-serine kinase (ADP): TSIB_0895.
  Thiamine <=> 5-(2-Hydroxyethyl)-4-methylthiazole + 4-Amino-5-hydroxymethyl-2-methylpyrimidine. Thiamine + H2O <=> 4-Amino-5-hydroxymethyl-2-methylpyrimidine + 5-(2-Hydroxyethyl)-4-methylthiazole + H+ (R02133, EC 3.5.99.2). Catalysed by thiaminase (transcriptional activator TenA): TSIB_0466.
  4-Amino-5-aminomethyl-2-methylpyrimidine <=> 4-Amino-5-hydroxymethyl-2-methylpyrimidine. 4-Amino-5-aminomethyl-2-methylpyrimidine + H2O <=> 4-Amino-5-hydroxymethyl-2-methylpyrimidine + Ammonia (R09993, EC 3.5.99.2). Catalysed by thiaminase (transcriptional activator TenA): TSIB_0466.
  Thymidine <=> dTMP. ATP + Thymidine <=> ADP + dTMP (R01567, EC 2.7.1.21). Catalysed by thymidine kinase: TSIB_1597.
  dTTP <=> dTMP. dTTP + H2O <=> dTMP + Diphosphate (R11323, EC 3.6.1.-). Catalysed by nucleoside triphosphate pyrophosphatase: TSIB_1404.
  Thymidine <=> dTMP. dTMP + H2O <=> Thymidine + Orthophosphate (R01569, EC 3.1.3.5). Catalysed by 5'/3'-nucleotidase: TSIB_1475.
  Biotin <=> Biotinyl-5'-AMP. ATP + Biotin <=> Diphosphate + Biotinyl-5'-AMP (R01074, EC 6.3.4.15). Catalysed by BirA family transcriptional regulator, biotin operon repressor / biotin---[acetyl-CoA-carboxylase] ligase: TSIB_0229.
  Biotinyl-5'-AMP <=> Holo-[carboxylase]. Biotinyl-5'-AMP + Apo-[carboxylase] <=> AMP + Holo-[carboxylase] (R05145, EC 6.3.4.15). Catalysed by BirA family transcriptional regulator, biotin operon repressor / biotin---[acetyl-CoA-carboxylase] ligase: TSIB_0229.
  Maltose <=> D-Glucose. Amylose + n D-Glucose <=> n Maltose (R05196, EC 2.4.1.25). Catalysed by 4-alpha-glucanotransferase: TSIB_0455.
  S-Adenosyl-L-homocysteine <=> S-Inosyl-L-homocysteine. S-Adenosyl-L-homocysteine + H2O <=> S-Inosyl-L-homocysteine + Ammonia (R00193, EC 3.5.4.28). Catalysed by 5-methylthioadenosine/S-adenosylhomocysteine deaminase: TSIB_0992, TSIB_1980.
  Naringenin <=> Naringenin 7-O-beta-D-glucoside. Naringenin 7-O-beta-D-glucoside + H2O <=> Naringenin + beta-D-Glucose (R13081, EC 3.2.1.21). Catalysed by beta-glucosidase: TSIB_0580.
  (S)-4-Hydroxymandelonitrile <=> Dhurrin. Dhurrin + H2O <=> (S)-4-Hydroxymandelonitrile + beta-D-Glucose (R10035, EC 3.2.1.21). Catalysed by beta-glucosidase: TSIB_0580.
  Reduced FMN <=> Prenylated FMNH2. Dimethylallyl phosphate + Reduced FMN <=> Prenylated FMNH2 + Orthophosphate (R11225, EC 2.5.1.129). Catalysed by flavin prenyltransferase: TSIB_0506.
  Molybdoenzyme molybdenum cofactor <=> Guanylyl molybdenum cofactor. Molybdoenzyme molybdenum cofactor + GTP <=> Guanylyl molybdenum cofactor + Diphosphate (R11581, EC 2.7.7.77). Catalysed by molybdenum cofactor guanylyltransferase: TSIB_0831.
  5-Oxoproline <=> L-Glutamate. ATP + 5-Oxoproline + 2 H2O <=> ADP + Orthophosphate + L-Glutamate (R00251, EC 3.5.2.9). Catalysed by 5-oxoprolinase (ATP-hydrolysing) subunit A: TSIB_0730.
  Propanoate <=> Propanoyl-CoA. ATP + Propanoate + CoA <=> ADP + Orthophosphate + Propanoyl-CoA (R00920, EC 6.2.1.13). Catalysed by acetate---CoA ligase (ADP-forming) subunit alpha: TSIB_0147, TSIB_0207, TSIB_0529, TSIB_1965; acetate---CoA ligase (ADP-forming) subunit beta: TSIB_0206, TSIB_1099.
  Propanoate <=> Propanoyl-CoA. Acetyl-CoA + Propanoate <=> Acetate + Propanoyl-CoA (R00928, EC 2.8.3.1). Catalysed by propionate CoA-transferase: TSIB_0955.
  myo-Inositol 4-phosphate <=> myo-Inositol. myo-Inositol 4-phosphate + H2O <=> myo-Inositol + Orthophosphate (R01186, EC 3.1.3.25). Catalysed by myo-inositol-1(or 4)-monophosphatase: TSIB_0724.
  1D-myo-Inositol 3-phosphate <=> CDP-1L-myo-inositol. CTP + 1D-myo-Inositol 3-phosphate <=> Diphosphate + CDP-1L-myo-inositol (R09669, EC 2.7.7.74). Catalysed by 1L-myo-inositol 1-phosphate cytidylyltransferase / CDP-L-myo-inositol myo-inositolphosphotransferase: TSIB_1010.
  CDP-1L-myo-inositol <=> Bis(1L-myo-inositol)-3,1'-phosphate 1-phosphate. CDP-1L-myo-inositol + 1D-myo-Inositol 3-phosphate <=> CMP + Bis(1L-myo-inositol)-3,1'-phosphate 1-phosphate (R09670, EC 2.7.8.34). Catalysed by 1L-myo-inositol 1-phosphate cytidylyltransferase / CDP-L-myo-inositol myo-inositolphosphotransferase: TSIB_1010.
  N1-(3-Aminopropyl)agmatine <=> Spermidine. N1-(3-Aminopropyl)agmatine + H2O <=> Spermidine + Urea (R10347, EC 3.5.3.24). Catalysed by N1-aminopropylagmatine ureohydrolase: TSIB_0246.
  Creatinine <=> Creatine. Creatinine + H2O <=> Creatine (R01884, EC 3.5.2.10). Catalysed by creatinine amidohydrolase: TSIB_0856.
  N-Methylhydantoin <=> N-Carbamoylsarcosine. ATP + N-Methylhydantoin + 2 H2O <=> ADP + Orthophosphate + N-Carbamoylsarcosine (R03187, EC 3.5.2.14). Catalysed by N-methylhydantoinase A: TSIB_0819; N-methylhydantoinase B: TSIB_0820.
  Lactose <=> alpha-D-Glucose + D-Galactose. Lactose + H2O <=> alpha-D-Glucose + D-Galactose (R01678, EC 3.2.1.23). Catalysed by beta-galactosidase: TSIB_0324, TSIB_0334.
  sn-Glycerol 3-phosphate <=> Glycerol. ATP + Glycerol <=> ADP + sn-Glycerol 3-phosphate (R00847, EC 2.7.1.30). Catalysed by glycerol kinase: TSIB_0768.
  sn-Glycerol 3-phosphate <=> Glycerone phosphate. sn-Glycerol 3-phosphate + FAD <=> Glycerone phosphate + FADH2 (R00848, EC 1.1.5.3). Catalysed by glycerol-3-phosphate dehydrogenase: TSIB_0771.
  Acylglycerone phosphate <=> O-Alkylglycerone phosphate. Acylglycerone phosphate + Long-chain alcohol <=> O-Alkylglycerone phosphate + Long-chain acid anion (R04311, EC 2.5.1.26). Catalysed by alkyldihydroxyacetonephosphate synthase: TSIB_0773.
  [Glycine cleavage system H]-N6-octanoyl-L-lysine <=> Dihydrolipoylprotein (R12691). Catalysed by lipoyl synthase: TSIB_1146; lipoyl synthase: TSIB_0278.
  D-Glucose 6-phosphate <=> D-Fructose 6-phosphate (R00771, EC 5.3.1.9). Catalysed by glucose-6-phosphate isomerase, archaeal: TSIB_0813.
  D-Glucose 6-phosphate <=> 1D-myo-Inositol 3-phosphate (R07324, EC 5.5.1.4). Catalysed by myo-inositol-1-phosphate synthase: TSIB_1788.
  Lactosylceramide <=> Glucosylceramide. Lactosylceramide + H2O <=> Glucosylceramide + D-Galactose (R03355, EC 3.2.1.23). Catalysed by beta-galactosidase: TSIB_0324, TSIB_0334.
  L-Fuculose 1-phosphate <=> Glycerone phosphate. L-Fuculose 1-phosphate <=> Glycerone phosphate + (S)-Lactaldehyde (R02262, EC 4.1.2.17). Catalysed by L-fuculose-phosphate aldolase: TSIB_0907.
  L-Asparagine <=> L-Aspartate. L-Asparagine + H2O <=> L-Aspartate + Ammonia (R00485, EC 3.5.1.1). Catalysed by L-asparaginase: TSIB_1676; L-asparaginase / beta-aspartyl-peptidase: TSIB_0276.
  L-Asparagine <=> L-Aspartate. ATP + L-Aspartate + L-Glutamine + H2O <=> AMP + Diphosphate + L-Asparagine + L-Glutamate (R00578, EC 6.3.5.4). Catalysed by asparagine synthase (glutamine-hydrolysing): TSIB_1407, TSIB_2023.
  ITP <=> IMP. ITP + H2O <=> IMP + Diphosphate (R00720, EC 3.6.1.66). Catalysed by XTP/dITP diphosphohydrolase: TSIB_1859.
  ITP <=> IDP. ATP + IDP <=> ADP + ITP (R00722, EC 2.7.4.6). Catalysed by nucleoside-diphosphate kinase: TSIB_0535.
  Dolichyl phosphate D-mannose <=> GDP-mannose + Dolichyl phosphate. GDP-mannose + Dolichyl phosphate <=> GDP + Dolichyl phosphate D-mannose (R01009, EC 2.4.1.83). Catalysed by dolichol-phosphate mannosyltransferase: TSIB_1823.
  Cob(I)alamin <=> Cobamide coenzyme. ATP + Cob(I)alamin <=> Triphosphate + Cobamide coenzyme (R01492, EC 2.5.1.17). Catalysed by cob(I)alamin adenosyltransferase: TSIB_0541; cob(I)alamin adenosyltransferase: TSIB_0909.
  Deoxycytidine <=> dCMP. dCMP + H2O <=> Deoxycytidine + Orthophosphate (R01664, EC 3.1.3.5). Catalysed by 5'/3'-nucleotidase: TSIB_1475.
  (R)-S-Lactoylglutathione <=> (R)-Lactate. (R)-S-Lactoylglutathione + H2O <=> Glutathione + (R)-Lactate (R01736, EC 3.1.2.6). Catalysed by hydroxyacylglutathione hydrolase: TSIB_1446.
  Nicotinamide-beta-riboside <=> Nicotinamide D-ribonucleotide. Nicotinamide D-ribonucleotide + H2O <=> Nicotinamide-beta-riboside + Orthophosphate (R02323, EC 3.1.3.5). Catalysed by 5'/3'-nucleotidase: TSIB_1475.
  Nicotinamide D-ribonucleotide <=> NAD+. ATP + Nicotinamide D-ribonucleotide <=> Diphosphate + NAD+ (R00137, EC 2.7.7.1). Catalysed by nicotinamide-nucleotide adenylyltransferase: TSIB_1082.
  Deoxyuridine <=> dUMP. ATP + Deoxyuridine <=> ADP + dUMP (R02099, EC 2.7.1.21). Catalysed by thymidine kinase: TSIB_1597.
  Deoxyuridine <=> dUMP. dUMP + H2O <=> Deoxyuridine + Orthophosphate (R02102, EC 3.1.3.5). Catalysed by 5'/3'-nucleotidase: TSIB_1475.
  Deoxyuridine <=> Uracil. Deoxyuridine + Orthophosphate <=> Uracil + 2-Deoxy-D-ribose 1-phosphate (R02484, EC 2.4.2.3). Catalysed by uridine phosphorylase: TSIB_0401.
  beta-D-Fructose 6-phosphate <=> alpha-D-Glucose 6-phosphate. alpha-D-Glucose 6-phosphate <=> beta-D-Fructose 6-phosphate (R02740, EC 5.3.1.9). Catalysed by glucose-6-phosphate isomerase, archaeal: TSIB_0813.
  2-Deoxy-D-ribose 1-phosphate <=> 2-Deoxy-D-ribose 5-phosphate (R02749, EC 5.4.2.7). Catalysed by phosphopentomutase: TSIB_1776.
  2-Deoxy-D-ribose 5-phosphate <=> D-Glyceraldehyde 3-phosphate. 2-Deoxy-D-ribose 5-phosphate <=> D-Glyceraldehyde 3-phosphate + Acetaldehyde (R01066, EC 4.1.2.4). Catalysed by deoxyribose-phosphate aldolase: TSIB_1148.
  3-Oxoacyl-[acyl-carrier protein] <=> (3R)-3-Hydroxyacyl-[acyl-carrier protein]. (3R)-3-Hydroxyacyl-[acyl-carrier protein] + NADP+ <=> 3-Oxoacyl-[acyl-carrier protein] + NADPH + H+ (R02767, EC 1.1.1.100). Catalysed by 3-oxoacyl-[acyl-carrier protein] reductase: TSIB_0703, TSIB_1998.
  XTP <=> Xanthosine 5'-phosphate. XTP + H2O <=> Xanthosine 5'-phosphate + Diphosphate (R02720, EC 3.6.1.66). Catalysed by XTP/dITP diphosphohydrolase: TSIB_1859.
  3'-AMP <=> Adenosine. 3'-AMP + H2O <=> Adenosine + Orthophosphate (R01562, EC 3.1.3.6). Catalysed by 5'/3'-nucleotidase: TSIB_1475.
  3'-UMP <=> Uridine. 3'-UMP + H2O <=> Uridine + Orthophosphate (R01877, EC 3.1.3.6). Catalysed by 5'/3'-nucleotidase: TSIB_1475.
  Carbamate <=> Carbamoyl phosphate. ATP + Carbamate <=> ADP + Carbamoyl phosphate (R01395, EC 2.7.2.2). Catalysed by carbamate kinase: TSIB_1834.
  L-Selenocysteine <=> L-Alanine + Hydrogen selenide. L-Selenocysteine + Reduced acceptor <=> Hydrogen selenide + L-Alanine + Acceptor (R03599, EC 4.4.1.16). Catalysed by cysteine desulfurase / selenocysteine lyase: TSIB_0193.
  Glutaminyl-tRNA <=> L-Glutamyl-tRNA(Gln). Glutaminyl-tRNA + L-Glutamate + Orthophosphate + ADP <=> L-Glutamyl-tRNA(Gln) + L-Glutamine + ATP + H2O (R03905, EC 6.3.5.7). Catalysed by glutamyl-tRNA(Gln) amidotransferase subunit E: TSIB_0609; glutamyl-tRNA(Gln) amidotransferase subunit D: TSIB_0608.
  3'-CMP <=> Cytidine. 3'-CMP + H2O <=> Cytidine + Orthophosphate (R02370, EC 3.1.3.6). Catalysed by 5'/3'-nucleotidase: TSIB_1475.
  L-Selenomethionine <=> Selenomethionyl-tRNA(Met). ATP + L-Selenomethionine + tRNA(Met) <=> AMP + Diphosphate + Selenomethionyl-tRNA(Met) (R04773, EC 6.1.1.10). Catalysed by methionyl-tRNA synthetase: TSIB_0133.
  Guanosine 3'-phosphate <=> Guanosine. Guanosine 3'-phosphate + H2O <=> Guanosine + Orthophosphate (R02148, EC 3.1.3.6). Catalysed by 5'/3'-nucleotidase: TSIB_1475.
  Chloroacetic acid <=> Glycolate. Chloroacetic acid + H2O <=> Glycolate + Hydrochloric acid (R05287, EC 3.8.1.2). Catalysed by 2-haloacid dehalogenase: TSIB_1087.
  (R)-Lipoate <=> Lipoyl-AMP. ATP + (R)-Lipoate <=> Diphosphate + Lipoyl-AMP (R07770, EC 6.3.1.20). Catalysed by lipoate---protein ligase: TSIB_1178, TSIB_1644, TSIB_1924.
  Linamarin <=> Acetone cyanohydrin. Linamarin + H2O <=> Acetone cyanohydrin + beta-D-Glucose (R10040, EC 3.2.1.21). Catalysed by beta-glucosidase: TSIB_0580.
  (R)-Lipoate <=> Enzyme N6-(lipoyl)lysine. ATP + (R)-Lipoate + [Lipoyl-carrier protein]-L-lysine <=> Protein N6-(lipoyl)lysine + AMP + Diphosphate (R11143, EC 6.3.1.20). Catalysed by lipoate---protein ligase: TSIB_1178, TSIB_1644, TSIB_1924.
  (R)-Lipoate <=> Lipoylprotein. ATP + (R)-Lipoate + Glycine cleavage system H <=> Lipoylprotein + AMP + Diphosphate (R12433, EC 6.3.1.20). Catalysed by lipoate---protein ligase: TSIB_1178, TSIB_1644, TSIB_1924.
  Dihydrolipoate <=> Dihydrolipoyl-AMP. ATP + Dihydrolipoate <=> Dihydrolipoyl-AMP + Diphosphate (R12434). Catalysed by lipoate---protein ligase: TSIB_1178, TSIB_1644, TSIB_1924.
  Daidzin <=> Daidzein. Daidzin + H2O <=> Daidzein + beta-D-Glucose (R13051, EC 3.2.1.21). Catalysed by beta-glucosidase: TSIB_0580.

Other genes on the map:
  TSIB_1798: V/A-type H+/Na+-transporting ATPase subunit G/H [K02107]
  TSIB_1792: A1A0 ATP synthase, subunit A [K02117; EC 7.1.2.2, 7.2.2.1]
  TSIB_1791: V/A-type H+/Na+-transporting ATPase subunit B [K02118]
  TSIB_1794: V/A-type H+/Na+-transporting ATPase subunit C [K02119]
  TSIB_1790: V/A-type H+/Na+-transporting ATPase subunit D [K02120]
  TSIB_1795: V/A-type H+/Na+-transporting ATPase subunit E [K02121]
  TSIB_1793: V/A-type H+/Na+-transporting ATPase subunit F [K02122]
  TSIB_1797: V/A-type H+/Na+-transporting ATPase subunit I [K02123]
  TSIB_1796: V/A-type H+/Na+-transporting ATPase subunit K [K02124]

Name of this pathway: Metabolic pathways - Thermococcus sibiricus
KEGG pathway tsi01100

Modules complete in this genome:
  Serine biosynthesis, glycerate-3P => serine (M00020)
  C10-C20 isoprenoid biosynthesis, bacteria (M00364)
  C10-C20 isoprenoid biosynthesis, archaea (M00365)
  Adenine ribonucleotide biosynthesis, IMP => ADP,ATP (M00049)
  Pyrimidine ribonucleotide biosynthesis, UMP => UDP/UTP,CDP/CTP (M00052)
  Polyamine biosynthesis, arginine => agmatine => putrescine => spermidine (M00133)
  Glycolysis, core module involving three-carbon compounds (M00002)
  Gluconeogenesis, oxaloacetate => fructose-6P (M00003)
  PRPP biosynthesis, ribose-5P => PRPP (M00005)
  Glycolysis (Embden-Meyerhof pathway), glucose => pyruvate (M00001)
  Threonine biosynthesis, aspartate => homoserine => threonine (M00018)
  UDP-Gal biosynthesis, Gal => UDP-Gal (M00554)
  V/A-type ATPase, prokaryotes (M00159)
  Pentose phosphate pathway, archaea, fructose-6P => ribose-5P (M00580)
  CAM (Crassulacean acid metabolism), dark (M00168)
  Pyruvate oxidation, pyruvate => acetyl-CoA (M00307)
  C5 isoprenoid biosynthesis, mevalonate pathway, archaea (M00849)
  dTDP-L-Rha biosynthesis, Glc-1P => dTDP-L-Rha (M00793)
  Molybdenum cofactor biosynthesis, GTP => molybdenum cofactor (M00880)
  Coenzyme A biosynthesis, archaea, 2-oxoisovalerate => 4-phosphopantoate => CoA (M00914)
  Pentose bisphosphate pathway (nucleoside degradation), archaea, nucleoside/NMP => 3-PGA/glycerone phosphate (M00968)
  UDP-GlcNAc biosynthesis, prokaryotes, Fru-6P => UDP-GlcNAc (M00909)
  Thiamine salvage pathway, HMP/HET => TMP (M00899)
  UDP-ManNAcA biosynthesis, UDP-GlcNAc => UDP-ManNAcA (M01014)
  GDP-Man biosynthesis, Fru-6P => GDP-Man (M01000)
  Sulfur reduction, sulfur => sulfide (M00986)

Related pathways:
  Glycolysis / Gluconeogenesis; Citrate cycle (TCA cycle); Pentose phosphate pathway; Pentose and glucuronate interconversions; Fructose and mannose metabolism; Galactose metabolism; Fatty acid biosynthesis; Fatty acid degradation; Oxidative phosphorylation; Arginine biosynthesis; Purine metabolism; Pyrimidine metabolism; Alanine, aspartate and glutamate metabolism; Glycine, serine and threonine metabolism; Monobactam biosynthesis; Cysteine and methionine metabolism; Valine, leucine and isoleucine degradation; Valine, leucine and isoleucine biosynthesis; Lysine biosynthesis; Arginine and proline metabolism; Tyrosine metabolism; Phenylalanine metabolism; Benzoate degradation; Phenylalanine, tyrosine and tryptophan biosynthesis; Novobiocin biosynthesis; beta-Alanine metabolism; Selenocompound metabolism; Cyanoamino acid metabolism; D-Amino acid metabolism; Glutathione metabolism; Starch and sucrose metabolism; Other glycan degradation; Amino sugar and nucleotide sugar metabolism; Streptomycin biosynthesis; Polyketide sugar unit biosynthesis; Acarbose and validamycin biosynthesis; Exopolysaccharide biosynthesis; Teichoic acid biosynthesis; Glycerolipid metabolism; Inositol phosphate metabolism; Glycerophospholipid metabolism; Pyruvate metabolism; Aminobenzoate degradation; Glyoxylate and dicarboxylate metabolism; Nitrotoluene degradation; Propanoate metabolism; Butanoate metabolism; One carbon pool by folate; Methane metabolism; Carbon fixation pathways in prokaryotes; Thiamine metabolism; Riboflavin metabolism; Nicotinate and nicotinamide metabolism; Pantothenate and CoA biosynthesis; Biotin metabolism; Lipoic acid metabolism; Folate biosynthesis; Porphyrin metabolism; Terpenoid backbone biosynthesis; Nitrogen metabolism; Sulfur metabolism; Degradation of flavonoids; Biosynthesis of various plant secondary metabolites
